One subsystem of FNEB6-bin-6 (celawson87/reverseEcology), a genome-scale metabolic model of an organism or community that the file does not name: 4 reactions and 7 genes.
The model file names no subsystems; reactions are grouped by the subsystem or pathway that their identifiers have in BiGG, VMH, KEGG or MetaCyc, so a group may be only a fragment of its pathway.

1. Palmitoyl-CoA:retinol O-acyltransferase, EC 2.3.1.76
   Palmitoyl-CoA + Retinol ⇌ CoA + Retinol palmitate  (cytosol)
   Genes: FNEB6-bin-6_CDS_8800

2. Acyl-CoA:retinol O-acyltransferase, EC 2.3.1.76
   Retinol + Acyl-CoA ⇌ CoA + H+ + Retinyl ester  (cytosol)
   Genes: FNEB6-bin-6_CDS_8800

3. Retinol:NAD+ oxidoreductase, EC 1.1.1.1, 1.1.1.105
   NAD + Retinol ⇌ NADH + H+ + Retinal  (cytosol)
   Genes: FNEB6-bin-6_CDS_8779 or FNEB6-bin-6_CDS_7645 or FNEB6-bin-6_CDS_7951 or FNEB6-bin-6_CDS_6754 or FNEB6-bin-6_CDS_8536 or FNEB6-bin-6_CDS_5260

4. Palmitoyl-CoA:retinol O-acyltransferase, EC 2.3.1.76
   Palmitoyl-CoA + 11-cis-Retinol ⇌ CoA + 11-cis-Retinyl palmitate  (cytosol)
   Genes: FNEB6-bin-6_CDS_8800

Subsystem: Retinol metabolism